Model Exported from COBRA Toolbox (emilpaulitz/PCM): Calvin-Benson cycle
Organism: Arabidopsis thaliana
20 reactions and 37 genes.

reaction | equation | compartment | EC | gene rule | PMID
(S)-Malate:NADP+ oxidoreductase(oxaloacetate-decarboxylating) | NADP+ + Malate => NADPH + CO2, carbon dioxide + Pyruvate | chloroplast | 1.1.1.40 | lcl_JAAGAX010000010.1_prot_KAF2301147.1_2830 or lcl_JAAGAX010000018.1_prot_KAF2285226.1_595 | -
ATP:pyruvate,phosphate phosphotransferase | Adenosine 5-triphosphate + Orthophosphate + Pyruvate => Diphosphate, Pyrophosphate + Adenosine 5-monophosphate + Phosphoenolpyruvate + H+, proton | chloroplast | 2.7.9.1 | lcl_JAAGAX010000016.1_prot_KAF2287761.1_2489 | -
(S)-malate:NADP+ oxidoreductase | NADP+ + Malate <=> NADPH + Oxaloacetate + H+, proton | chloroplast | 1.1.1.82 | lcl_JAAGAX010000003.1_prot_KAF2318457.1_2166 | -
phosphate:oxaloacetate carboxy-lyase (adding phosphate;phosphoenolpyruvate-forming) | Orthophosphate + Oxaloacetate + H+, proton => H2O, water + CO2, carbon dioxide + Phosphoenolpyruvate | chloroplast | 4.1.1.31 | - | -
D-Fructose-1,6-bisphosphate 1-phosphohydrolase | H2O, water + Fructose 1,6-bisphosphate => Orthophosphate + 2 H+, proton + D-Fructose 6-phosphate | chloroplast | 3.1.3.11 | GH714_008984 | -
D-glyceraldehyde-3-phosphate:NAD+ oxidoreductase (phosphorylating) | NAD+ + Orthophosphate + Glyceraldehyde 3-phosphate <=> NADH + H+, proton + 3-Phospho-D-glyceroyl phosphate | chloroplast | 1.2.1.12, 1.2.1.59 | lcl_JAAGAX010000004.1_prot_KAF2317695.1_639 | -
D-glyceraldehyde-3-phosphate:NADP+ oxidoreductase (phosphorylating) | NADPH + H+, proton + 3-Phospho-D-glyceroyl phosphate => NADP+ + Orthophosphate + Glyceraldehyde 3-phosphate | chloroplast | 1.2.1.13, 1.2.1.59 | (GAPA-2 [At1g12900] and lcl_JAAGAX010000001.1_prot_KAF2324802.1_841) or (lcl_JAAGAX010000001.1_prot_KAF2324802.1_841 and GAPA [At3g26650]) | -
D-glyceraldehyde-3-phosphate aldose-ketose-isomerase | Glyceraldehyde 3-phosphate <=> Dihydroxyacetone phosphate | chloroplast | 5.3.1.1 | GH714_030890 or GH714_031114 or lcl_JAAGAX010000002.1_prot_KAF2322796.1_1467 | -
D-fructose-1,6-bisphosphate D-glyceraldehyde-3-phosphate-lyase (glycerone-phosphate-forming) | Fructose 1,6-bisphosphate <=> 4 H+, proton + Dihydroxyacetone phosphate + Glyceraldehyde 3-phosphate | chloroplast | 4.1.2.13 | GH714_031046 or GH714_031099 or GH714_041138 or lcl_JAAGAX010000002.1_prot_KAF2322813.1_1499 or lcl_JAAGAX010000002.1_prot_KAF2322822.1_1508 or lcl_JAAGAX010000004.1_prot_KAF2317823.1_67 | -
D-Fructose 6-phosphate:D-glyceraldehyde-3-phosphate glycolaldehyde transferase | D-Fructose 6-phosphate + Glyceraldehyde 3-phosphate <=> 2 H+, proton + Xylulose 5-phosphate + Erythrose 4-phosphate | chloroplast | 2.2.1.1 | - | -
D-xylulose-5-phosphate:thiamin diphosphate glycolaldehydetransferase; | ThPP, Thiamine pyrophosphate + 2 H+, proton + Xylulose 5-phosphate <=> Glyceraldehyde 3-phosphate + alpha,beta-Dihydroxyethyl-TPP | chloroplast | 2.2.1.1 | - | -
D-sedoheptulose-7-phosphate:thiamin diphosphate glycolaldehydetransferase | ThPP, Thiamine pyrophosphate + 2 H+, proton + Sedoheptulose 7-phosphate <=> D-Ribose 5-phosphate + alpha,beta-Dihydroxyethyl-TPP | chloroplast | 2.2.1.1 | - | -
D-ribose-5-phosphate aldose-ketose-isomerase | D-Ribose 5-phosphate <=> Ribulose 5-phosphate | chloroplast | 5.3.1.6 | GH714_003035 or GH714_023717 | -
Ru5P kinase | Adenosine 5-triphosphate + Ribulose 5-phosphate => Adenosine 5-diphosphate + H+, proton + Ribulose 1,5-bisphosphate | chloroplast | 2.7.1.19 | GH714_021803 or lcl_JAAGAX010000007.1_prot_KAF2308844.1_162 or lcl_JAAGAX010000007.1_prot_KAF2308848.1_158 | -
ATP:3-phospho-D-glycerate 1-phosphotransferase | Adenosine 5-triphosphate + 3-Phosphoglycerate <=> Adenosine 5-diphosphate + 3-Phospho-D-glyceroyl phosphate | chloroplast | 2.7.2.3 | GH714_039580 or lcl_JAAGAX010000004.1_prot_KAF2317691.1_635 or lcl_JAAGAX010000006.1_prot_KAF2309315.1_501 or lcl_JAAGAX010000006.1_prot_KAF2309316.1_502 or lcl_JAAGAX010000006.1_prot_KAF2309327.1_509 or lcl_JAAGAX010000006.1_prot_KAF2311261.1_3347 | -
RuBisCO | H2O, water + CO2, carbon dioxide + Ribulose 1,5-bisphosphate => 2 H+, proton + 2 3-Phosphoglycerate + rubisco carboxylation/oxygenation constraint | chloroplast | 4.1.1.39 | (rbcL_GeneID:10351912_ribulose and RBCS1A [At1g67090]) or (rbcL_GeneID:10351912_ribulose and RBCS3B [At5g38410]) or (rbcL_GeneID:10351912_ribulose and RBCS2B [At5g38420]) or (rbcL_GeneID:10351912_ribulose and RBCS1B [At5g38430]) | -
sedoheptulose 1,7-bisphosphate D-glyceraldehyde-3-phosphate-lyase | Sedoheptulose 1,7-bisphosphate <=> Dihydroxyacetone phosphate + Erythrose 4-phosphate | chloroplast | 4.1.2.13 | GH714_031046 or GH714_031099 or GH714_041138 or lcl_JAAGAX010000002.1_prot_KAF2322813.1_1499 or lcl_JAAGAX010000002.1_prot_KAF2322822.1_1508 or lcl_JAAGAX010000004.1_prot_KAF2317823.1_67 | -
Sedoheptulose 1,7-bisphosphate 1-phosphohydrolase | H2O, water + Sedoheptulose 1,7-bisphosphate => Orthophosphate + Sedoheptulose 7-phosphate | chloroplast | 3.1.3.11, 3.1.3.37 | lcl_JAAGAX010000003.1_prot_KAF2319011.1_2575 or lcl_JAAGAX010000013.1_prot_KAF2296215.1_232 | -
L-alanine:2-oxoglutarate aminotransferase | alpha-Ketoglutarate, 2-Oxoglutarate + L-Alanine <=> Pyruvate + Glutamate | chloroplast | 2.6.1.2 | lcl_JAAGAX010000002.1_prot_KAF2323679.1_1155 | -
(S)-malate:NAD+ oxidoreductase (decarboxylating) | NAD+ + Malate => NADH + CO2, carbon dioxide + Pyruvate | chloroplast | 1.1.1.38, 1.1.1.39 | - | -